Path2Models BMID000000142366: Carbon fixation in photosynthetic organisms
Organism: Vibrio cholerae LMA3984-4
17 reactions and 19 genes.
The model assigns no subsystems; reactions are grouped by the KEGG pathway of their KEGG reaction, so a group may be only a fragment of its pathway. Arrows are two-way because the pipeline did not curate directions.

- D-fructofuranose 1,6-bisphosphate(4-) <-> D-glyceraldehyde 3-phosphate + glycerone phosphate in the intracellular. D-fructose-1,6-bisphosphate D-glyceraldehyde-3-phosphate-lyase (glycerone-phosphate-forming) (EC 4.1.2.13), encoded by VCLMA_A0436.
- H(+) + NADH(2-) + 3-phosphonato-D-glyceroyl phosphate(4-) <-> D-glyceraldehyde 3-phosphate + NAD(+) + phosphate in the intracellular. D-glyceraldehyde-3-phosphate:NAD+ oxidoreductase (phosphorylating) (EC 1.2.1.12, 1.2.1.13, 1.2.1.59), encoded by VCLMA_A0925 or VCLMA_A1739 or VCLMA_B0618.
- glycerone phosphate <-> D-glyceraldehyde 3-phosphate in the intracellular. D-glyceraldehyde-3-phosphate aldose-ketose-isomerase (EC 5.3.1.1), encoded by VCLMA_A2360.
- H(+) + 3-phosphonato-D-glyceroyl phosphate(4-) + NADPH <-> NADP(+) + D-glyceraldehyde 3-phosphate + phosphate in the intracellular. D-glyceraldehyde-3-phosphate:NADP+ oxidoreductase (phosphorylating) (EC 1.2.1.13, 1.2.1.59), encoded by VCLMA_A0925 or VCLMA_A1739 or VCLMA_B0618.
- H(+) + oxaloacetate + NADPH <-> NADP(+) + (S)-malate in the intracellular. (S)-malate:NADP+ oxidoreductase (EC 1.1.1.299, 1.1.1.82), encoded by VCLMA_A0390.
- H(+) + NADH(2-) + oxaloacetate <-> NAD(+) + (S)-malate in the intracellular. (S)-malate:NAD+ oxidoreductase (EC 1.1.1.299, 1.1.1.37, 1.1.1.38), encoded by VCLMA_A0390.
- NAD(+) + (S)-malate <-> NADH(2-) + CO(2) + pyruvate in the intracellular. (S)-malate:NAD+ oxidoreductase (decarboxylating) (EC 1.1.1.38, 1.1.1.39, 1.1.1.40, 4.1.1.3), encoded by VCLMA_A1040.
- CO(2) + ADP + phosphoenolpyruvate <-> ATP + oxaloacetate in the intracellular. ATP:oxaloacetate carboxy-lyase (transphosphorylating;phosphoenolpyruvate-forming) (EC 4.1.1.49), encoded by VCLMA_A2427 or VCLMA_A2340.
- H(+) + oxaloacetate + phosphate <-> CO(2) + H2O + phosphoenolpyruvate in the intracellular. phosphate:oxaloacetate carboxy-lyase (adding phosphate;phosphoenolpyruvate-forming) (EC 4.1.1.31), encoded by VCLMA_A2340 or VCLMA_A2427.
- oxaloacetate + L-glutamate <-> 2-oxoglutarate + L-aspartate(1-) in the intracellular. L-Aspartate:2-oxoglutarate aminotransferase (EC 2.6.1.1), encoded by VCLMA_A1718.
- pyruvate + L-glutamate <-> 2-oxoglutarate + L-alanine zwitterion in the intracellular. L-Alanine:2-oxoglutarate aminotransferase (EC 2.6.1.2), encoded by VCLMA_A1718 or VCLMA_A0350 or VCLMA_A1652.
- D-erythrose 4-phosphate(2-) + glycerone phosphate <-> sedoheptulose 1,7-bisphosphate(4-) in the intracellular. Sedoheptulose 1,7-bisphosphate D-glyceraldehyde-3-phosphate-lyase (EC 4.1.2.-, 4.1.2.13), encoded by VCLMA_A0436.
- H2O + D-fructofuranose 1,6-bisphosphate(4-) <-> beta-D-fructofuranose 6-phosphate(2-) + phosphate in the intracellular. D-Fructose-1,6-bisphosphate 1-phosphohydrolase (EC 3.1.3.11), encoded by VCLMA_A2241 or VCLMA_A2378 or VCLMA_A2379.
- 3-phosphonato-D-glyceroyl phosphate(4-) + ADP <-> 3-phospho-D-glycerate + ATP in the intracellular. ATP:3-phospho-D-glycerate 1-phosphotransferase (EC 2.7.2.3), encoded by VCLMA_A0435.
- D-xylulose 5-phosphate(2-) <-> D-ribulose 5-phosphate(2-) in the intracellular. D-Ribulose-5-phosphate 3-epimerase (EC 5.1.3.1), encoded by VCLMA_A2320.
- D-ribulose 5-phosphate(2-) <-> D-ribose 5-phosphate in the intracellular. D-ribose-5-phosphate aldose-ketose-isomerase (EC 5.3.1.20, 5.3.1.6), encoded by VCLMA_A2182.
- H(+) + D-ribulose 1,5-bisphosphate(4-) + ADP <-> D-ribulose 5-phosphate(2-) + ATP in the intracellular. ATP:D-ribulose-5-phosphate 1-phosphotransferase (EC 2.7.1.19), encoded by VCLMA_A2308.